Path2Models BMID000000141330: Alanine, aspartate and glutamate metabolism
Organism: Aromatoleum aromaticum (strain EbN1)
28 reactions and 51 genes.
The model assigns no subsystems; reactions are grouped by the KEGG pathway of their KEGG reaction, so a group may be only a fragment of its pathway. Arrows are two-way because the pipeline did not curate directions.

1. 5-phosphoribosylamine:diphosphate phospho-alpha-D-ribosyltransferase (glutamate-amidating) (MNXR55597_i), EC 2.4.2.14
   H2O + L-glutamine zwitterion + 5-phosphoribosyl diphosphate <=> diphosphate(3-) + 5-phosphonato-D-ribosylaminium(1-) + L-glutamate  (intracellular)
   Genes: ebA4783 or MetaCyc_GJTA_711_MONOMER or MetaCyc_GJTA_2744_MONOMER
   KEGG R01072

2. hydrogen-carbonate:L-glutamine amido-ligase (ADP-forming, carbamate-phosphorylating) (MNXR33037_i), EC 6.3.5.5
   H2O + 2 ATP + L-glutamine zwitterion + bicarbonate <=> 2 H(+) + carbamoyl phosphate(2-) + 2 ADP + L-glutamate + phosphate  (intracellular)
   Genes: ebA4813 or ebA4815 or MetaCyc_GJTA_2763_MONOMER or MetaCyc_GJTA_2764_MONOMER
   KEGG R00575

3. carbamoyl-phosphate:L-aspartate carbamoyltransferase (MNXR856_i), EC 2.1.3.2
   H(+) + N-carbamoyl-L-aspartate(2-) + phosphate <=> carbamoyl phosphate(2-) + L-aspartate(1-)  (intracellular)
   Genes: ebA1759 or MetaCyc_GJTA_971_MONOMER
   KEGG R01397

4. IMP:L-aspartate ligase (GDP-forming) (MNXR54990_i), EC 6.3.4.4
   H(+) + IMP(2-) + L-aspartate(1-) + GTP <=> 2 H(+) + GDP(2-) + N(6)-(1,2-dicarboxylatoethyl)-AMP(4-) + phosphate  (intracellular)
   Genes: ebA1249 or MetaCyc_GJTA_680_MONOMER
   KEGG R01135

5. N6-(1,2-dicarboxyethyl)AMP AMP-lyase (fumarate-forming) (MNXR514_i), EC 4.3.2.2
   AMP + fumarate(2-) <=> N(6)-(1,2-dicarboxylatoethyl)-AMP(4-)  (intracellular)
   Genes: ebA1420 or MetaCyc_GJTA_792_MONOMER
   KEGG R01083

6. L-aspartate:L-glutamine amido-ligase (AMP-forming) (MNXR33036_i), EC 6.3.5.4
   H2O + ATP + L-glutamine zwitterion + L-aspartate(1-) <=> H(+) + diphosphate(3-) + AMP + L-asparagine zwitterion + L-glutamate  (intracellular)
   Genes: ebA4263 or ebA4265 or ebA4285 or ebA5271 or ebA3606 or ebA2251 or ebA2252 or MetaCyc_GJTA_2437_MONOMER or MetaCyc_GJTA_2439_MONOMER or MetaCyc_GJTA_2450_MONOMER or MetaCyc_GJTA_3033_MONOMER
   KEGG R00578

7. L-Asparagine amidohydrolase (MNXR842_i), EC 3.5.1.1, 3.5.1.38, 3.5.5.4
   NH4(+) + L-aspartate(1-) <=> L-asparagine zwitterion + H2O  (intracellular)
   Genes: ebA3606 or ebA4263 or ebA4265 or ebA4285 or ebA5271 or MetaCyc_GJTA_2657_MONOMER or MetaCyc_GJTA_2056_MONOMER
   KEGG R00485

8. L-aspartate:ammonia ligase (AMP-forming) (MNXR844_i), EC 6.3.1.1, 6.3.5.4
   H(+) + diphosphate(3-) + AMP + L-asparagine zwitterion <=> NH4(+) + ATP + L-aspartate(1-)  (intracellular)
   Genes: ebA3606 or ebA4263 or ebA4265 or ebA4285 or ebA5271 or MetaCyc_GJTA_2437_MONOMER or MetaCyc_GJTA_2439_MONOMER or MetaCyc_GJTA_2450_MONOMER or MetaCyc_GJTA_3033_MONOMER
   KEGG R00483

9. L-Aspartic acid:oxygen oxidoreductase (deaminating) (MNXR863_i), EC 1.4.3.15, 1.4.3.16, 1.4.3.2
   H2O + dioxygen + L-aspartate(1-) <=> NH4(+) + hydrogen peroxide + oxaloacetate  (intracellular)
   Genes: ebA5461
   KEGG R00357

10. L-Alanine:NAD+ oxidoreductase (deaminating) (MNXR621_i), EC 1.4.1.1
   H2O + L-alanine zwitterion + NAD(+) <=> H(+) + NADH(2-) + NH4(+) + pyruvate  (intracellular)
   Genes: ebA3623 or ebA4951 or MetaCyc_GJTA_2065_MONOMER
   KEGG R00396

11. Succinate-semialdehyde:NAD+ oxidoreductase (MNXR4909_i), EC 1.2.1.16, 1.2.1.24
   2 H(+) + NADH(2-) + succinate(2-) <=> 4-oxobutanoate + H2O + NAD(+)  (intracellular)
   Genes: ebA2996
   KEGG R00713

12. L-glutamate:NAD+ oxidoreductase (transaminating) (MNXR31608_i), EC 1.4.1.14
   H(+) + NADH(2-) + 2-oxoglutarate + L-glutamine zwitterion <=> NAD(+) + 2 L-glutamate  (intracellular)
   Genes: ebA2251 or ebA2252 or ebA3619 or ebA5425 or ebA4263 or ebA4265 or ebA4285 or ebA5271
   KEGG R00093

13. L-Alanine:2-oxoglutarate aminotransferase (MNXR32635_i), EC 2.6.1.2
   pyruvate + L-glutamate <=> 2-oxoglutarate + L-alanine zwitterion  (intracellular)
   Genes: ebA4951 or ebA3623 or MetaCyc_GJTA_2856_MONOMER
   KEGG R00258

14. L-Glutamate:NADP+ oxidoreductase (transaminating) (MNXR31609_i), EC 1.4.1.13
   H(+) + 2-oxoglutarate + L-glutamine zwitterion + NADPH <=> NADP(+) + 2 L-glutamate  (intracellular)
   Genes: ebA2251 or ebA2252 or ebA3619 or ebA5425 or ebA4263 or ebA4265 or ebA4285 or ebA5271 or MetaCyc_GJTA_1260_MONOMER
   KEGG R00114

15. L-glutamate:NAD+ oxidoreductase (deaminating) (MNXR32818_i), EC 1.4.1.2, 1.4.1.3, 1.4.1.4
   H2O + NAD(+) + L-glutamate <=> H(+) + NADH(2-) + NH4(+) + 2-oxoglutarate  (intracellular)
   Genes: ebA3619 or ebA5425 or ebA2251 or ebA2252 or MetaCyc_GJTA_2063_MONOMER
   KEGG R00243

16. L-Glutamate:NADP+ oxidoreductase (deaminating) (MNXR33333_i), EC 1.4.1.13, 1.4.1.2, 1.4.1.3, 1.4.1.4
   H2O + NADP(+) + L-glutamate <=> H(+) + NH4(+) + 2-oxoglutarate + NADPH  (intracellular)
   Genes: ebA5425 or ebA2251 or ebA2252 or ebA3619 or MetaCyc_GJTA_1260_MONOMER or MetaCyc_GJTA_3122_MONOMER
   KEGG R00248

17. L-Aspartate:2-oxoglutarate aminotransferase (MNXR32641_i), EC 2.6.1.1
   oxaloacetate + L-glutamate <=> 2-oxoglutarate + L-aspartate(1-)  (intracellular)
   Genes: ebA4951 or MetaCyc_GJTA_3134_MONOMER
   KEGG R00355

18. 4-aminobutanoate:2-oxoglutarate aminotransferase (MNXR30569_i), EC 2.6.1.19
   4-oxobutanoate + L-glutamate <=> 4-aminobutanoate + 2-oxoglutarate  (intracellular)
   KEGG R01648

19. L-Citrulline:L-aspartate ligase (AMP-forming) (MNXR783_i), EC 6.3.4.5
   H(+) + diphosphate(3-) + AMP + (N(omega)-L-arginino)succinate(1-) <=> L-citrulline zwitterion + ATP + L-aspartate(1-)  (intracellular)
   Genes: ebA5097 or MetaCyc_GJTA_2933_MONOMER
   KEGG R01954

20. L-alanine:oxaloacetate aminotransferase (MNXR14595_i), EC 2.6.1.12
   pyruvate + L-aspartate(1-) <=> L-alanine zwitterion + oxaloacetate  (intracellular)
   Genes: ebA3623 or ebA4951
   KEGG R00400

21. L-Alanine:glyoxylate aminotransferase (MNXR574_i), EC 2.6.1.44
   pyruvate + glycine <=> L-alanine zwitterion + glyoxylate  (intracellular)
   Genes: ebA3623 or ebA4951
   KEGG R00369

22. L-Glutamate:ammonia ligase (ADP-forming) (MNXR32767_i), EC 6.3.1.2
   H(+) + L-glutamine zwitterion + ADP + phosphate <=> NH4(+) + ATP + L-glutamate  (intracellular)
   Genes: ebA4121 or MetaCyc_GJTA_2358_MONOMER
   KEGG R00253

23. (S)-1-pyrroline-5-carboxylate:NAD+ oxidoreductase (MNXR32068_i), EC 1.5.1.-, 1.5.1.12
   2 H2O + (S)-1-pyrroline-5-carboxylate + NAD(+) <=> H(+) + NADH(2-) + L-glutamate  (intracellular)
   Genes: ebA551
   KEGG R00707

24. (S)-1-pyrroline-5-carboxylate:NADP+ oxidoreductase (MNXR32829_i), EC 1.5.1.12
   2 H2O + (S)-1-pyrroline-5-carboxylate + NADP(+) <=> H(+) + NADPH + L-glutamate  (intracellular)
   Genes: ebA551 or MetaCyc_GJTA_285_MONOMER
   KEGG R00708

25. L-glutamine:D-fructose-6-phosphate isomerase (deaminating) (MNXR37162_i), EC 2.6.1.16
   L-glutamine zwitterion + beta-D-fructofuranose 6-phosphate(2-) <=> 2-ammonio-2-deoxy-D-glucopyranose 6-phosphate(1-) + L-glutamate  (intracellular)
   Genes: ebA2244 or ebA3329 or MetaCyc_GJTA_1256_MONOMER
   KEGG R00768

26. L-Glutamine amidohydrolase (MNXR32746_i), EC 1.4.1.13, 1.4.7.1, 3.5.1.2, 3.5.1.38, 4.3.3.6, 6.3.5.4, 6.3.5.5
   H2O + L-glutamine zwitterion <=> NH4(+) + L-glutamate  (intracellular)
   Genes: ebA4121 or MetaCyc_GJTA_1260_MONOMER or MetaCyc_GJTA_1261_MONOMER or MetaCyc_GJTA_2437_MONOMER or MetaCyc_GJTA_2439_MONOMER or MetaCyc_GJTA_2450_MONOMER or MetaCyc_GJTA_2763_MONOMER or MetaCyc_GJTA_2764_MONOMER or MetaCyc_GJTA_3033_MONOMER
   KEGG R00256

27. Succinate-semialdehyde:NADP+ oxidoreductase (MNXR4910_i), EC 1.2.1.16, 1.2.1.79
   2 H(+) + succinate(2-) + NADPH <=> 4-oxobutanoate + H2O + NADP(+)  (intracellular)
   Genes: ebA2996 or MetaCyc_GJTA_1710_MONOMER
   KEGG R00714

28. 2-(Nomega-L-arginino)succinate arginine-lyase (fumarate-forming) (MNXR782_i), EC 4.3.2.1
   L-argininium(1+) + fumarate(2-) <=> (N(omega)-L-arginino)succinate(1-)  (intracellular)
   Genes: ebA1170 or MetaCyc_GJTA_629_MONOMER
   KEGG R01086